AGORA2 Escherichia coli KTE145: Tyrosine metabolism
Organism: Escherichia coli KTE145
9 reactions and 24 genes.

1. 3, 4-Dihydroxyphenylethyleneglycol:NAD+ Oxidoreductase (34DHOXPEGOX), EC 1.1.1.1
   3,4-Dihydroxymandelaldehyde + H+ + NADH <=> 3,4-Dihydroxyphenylethyleneglycol + NAD+  (cytosol)
   Genes: WP_001288714.1 or WK5_RS15215 or WK5_RS04335 or WK5_RS20680 or WK5_RS18990 or WP_001519241.1 or WP_000234751.1 or WP_000737378.1 or WK5_RS16065 or WK5_RS02860 or WK5_RS00760 or WP_001058819.1
   Rhea 31150; KEGG R04880; MetaNetX MNXR94833

2. Arogenate dehydrogenase (NAD+) (L_AROND), EC 1.3.1.43
   L-Arogenate + NAD+ <=> CO2 + NADH + L-tyrosine  (cytosol)
   Genes: 1169390.3.2758_10_23.peg
   MetaNetX MNXR7251

3. 2-iminoacetate synthase (2IMZS)
   S-Adenosyl-L-methionine + NADPH + L-tyrosine <=> 5-Deoxyadenosine + H+ + Iminoglycine + L-methionine + NADP+ + p-Cresol  (cytosol)
   Genes: 1169390.3.4285.peg

4. Tyrosine Transaminase (TYRTA), EC 2.6.1.1, 2.6.1.5, 2.6.1.57, 2.6.1.9
   2-Oxoglutarate + L-tyrosine <=> 3-(4-hydroxyphenyl)pyruvate + L-glutamate  (cytosol)
   Genes: 1169390.3.1022_16_21.peg or 1169390.3.1022_16_21.peg or 1169390.3.1117_21.peg or 1169390.3.2185_20.peg or 1169390.3.2514_21.peg or 1169390.3.28_21.peg or 1169390.3.4356_16.peg
   KEGG R00734; MetaNetX MNXR105000

5. 4-Hydroxyphenylpyruvate:Oxygen Oxidoreductase (34HPPOR), EC 1.13.11.27
   3-(4-hydroxyphenyl)pyruvate + O2 => CO2 + homogentisate  (cytosol)
   Genes: WK5_RS01055 or WK5_RS01055
   Rhea 16192; KEGG R02521; MetaNetX MNXR94843

6. 4-Hydroxyphenylpyruvate:oxygen oxidoreductase (decarboxylating) (34HPPORdc)
   2 3-(4-hydroxyphenyl)pyruvate + O2 => 2 4-hydroxyphenylacetate + 2 CO2  (cytosol)
   Genes: WP_000815373.1

7. 3-Maleylpyruvate cis-trans-isomerase (MPTI)
   Maleylpyruvate <=> 3-Fumarylpyruvate  (cytosol)
   Genes: WP_000861339.1

8. prephenate dehydrogenase (PPND), EC 1.3.1.12
   NAD+ + Prephenate => 3-(4-hydroxyphenyl)pyruvate + CO2 + NADH  (cytosol)
   Genes: 1169390.3.2758_10_23.peg
   MetaNetX MNXR4402

9. PrephenateNADP+ oxidoreductase(decarboxylating) (PPND2), EC 1.3.1.13
   NADP+ + Prephenate => 3-(4-hydroxyphenyl)pyruvate + CO2 + NADPH  (cytosol)
   Genes: WK5_RS09570
   MetaNetX MNXR4403

Genes: 1169390.3.4285.peg, WP_001288714.1, WK5_RS15215, WK5_RS04335, WK5_RS20680, WK5_RS18990, WP_001519241.1, WP_000234751.1, WP_000737378.1, WK5_RS16065, WK5_RS02860, WK5_RS00760, WP_001058819.1, WK5_RS01055, WP_000815373.1, 1169390.3.2758_10_23.peg, WP_000861339.1, WK5_RS09570, 1169390.3.1022_16_21.peg, 1169390.3.1117_21.peg, 1169390.3.2185_20.peg, 1169390.3.2514_21.peg, 1169390.3.28_21.peg, 1169390.3.4356_16.peg